Oxidative Phosphorylation in an organism or community that the file does not name
Subsystem of GCF_001422865 (apachecolab/GEM-Generation-Pipeline), a genome-scale metabolic model of an organism or community that the file does not name. It holds 20 reactions and 38 genes.
The model file names no subsystems; reactions are grouped by the subsystem or pathway that their identifiers have in BiGG, VMH, KEGG or MetaCyc, so a group may be only a fragment of its pathway.

- 2 H+ [cytosol] + 0.5 O2 [cytosol] + Ubiquinol-8 [cytosol] => H2O [cytosol] + 2 H+ [extracellular space] + Ubiquinone-8 [cytosol]. Cytochrome oxidase bd (ubiquinol-8: 2 protons), encoded by (WP_056576856.1 and WP_056576859.1) or (WP_056576856.1 and WP_162237359.1). MetaNetX MNXR97031.
- Glycerol 3-phosphate + Ubiquinone-8 => Dihydroxyacetone phosphate + Ubiquinol-8 in the cytosol. Glycerol-3-phosphate dehydrogenase (ubiquinone-8), encoded by WP_055964865.1. Rhea 28751, 28752; MetaNetX MNXR99880.
- D-Glucose [periplasm] + H2O [periplasm] + Ubiquinone-8 [cytosol] => D-Gluconate [periplasm] + H+ [periplasm] + Ubiquinol-8 [cytosol]. Glucose dehydrogenase (ubiquinone-8 as acceptor) (periplasm), encoded by WP_056576258.1. MetaNetX MNXR100177.
- D-Lactate + Ubiquinone-8 => Pyruvate + Ubiquinol-8 in the cytosol. D-lactate dehydrogenase, encoded by WP_235497342.1. Rhea 29079, 29080; MetaNetX MNXR101039.
- H+ + Nicotinamide adenine dinucleotide - reduced + Ubiquinone-8 => Nicotinamide adenine dinucleotide + Ubiquinol-8 in the cytosol. NADH dehydrogenase (ubiquinone-8 ), encoded by WP_056573789.1 or WP_082480320.1. Rhea 29107, 29108; MetaNetX MNXR101872.
- H+ + Nicotinamide adenine dinucleotide phosphate - reduced + Ubiquinone-8 => Nicotinamide adenine dinucleotide phosphate + Ubiquinol-8 in the cytosol. NADPH Quinone Reductase (Ubiquinone-8), encoded by WP_200914466.1. Rhea 29111, 29112; MetaNetX MNXR101891.
- Nicotinamide adenine dinucleotide + Nicotinamide adenine dinucleotide phosphate - reduced => Nicotinamide adenine dinucleotide - reduced + Nicotinamide adenine dinucleotide phosphate in the cytosol. NAD transhydrogenase (EC 1.6.1.1, 1.6.1.2, 1.6.1.3), encoded by WP_056574983.1. Rhea 11692, 11693; KEGG R00112; MetaNetX MNXR101898.
- 5 H+ + 3 Nicotinamide adenine dinucleotide - reduced + Nitrite => 2 H2O + 3 Nicotinamide adenine dinucleotide + Ammonium in the cytosol. Nitrite Reductase (NADH) (EC 1.7.1.15, 1.7.1.4), encoded by WP_056575755.1 or (WP_056575752.1 and WP_056575754.1). Rhea 24628, 24629; KEGG R00787; MetaNetX MNXR102062.
- ATP + Phosphate => ADP + Diphosphate in the cytosol. Polyphosphate kinase, encoded by WP_056555733.1.
- ATP + Diphosphate => ADP + Inorganic triphosphate in the cytosol. Polyphosphate kinase, encoded by WP_056555733.1 or WP_082480174.1.
- 2 O2 + Ubiquinol-8 => 2 H+ + 2 Superoxide anion + Ubiquinone-8 in the cytosol. Quinol monooxygenase (Ubiquinol-8), no gene assigned. Rhea 29175, 29176; MetaNetX MNXR103392.
- 2 H+ [periplasm] + Nicotinamide adenine dinucleotide - reduced [cytosol] + Nicotinamide adenine dinucleotide phosphate [cytosol] => 2 H+ [cytosol] + Nicotinamide adenine dinucleotide [cytosol] + Nicotinamide adenine dinucleotide phosphate - reduced [cytosol]. NAD(P) transhydrogenase (periplasm) (EC 1.6.1.1), encoded by WP_056574983.1. MetaNetX MNXR104805.
- H+ + Nicotinamide adenine dinucleotide phosphate - reduced + Oxidized thioredoxin => Nicotinamide adenine dinucleotide phosphate + Reduced thioredoxin in the cytosol. Thioredoxin reductase (NADPH) (EC 1.6.4.5, 1.8.1.9), encoded by WP_056572863.1 or WP_056572898.1 or WP_056575147.1 or WP_056577090.1 or WP_082480454.1 or WP_162237305.1. KEGG R02016; MetaNetX MNXR104766.
- 2 Ferricytochrome c C42H52FeN8O6S2 [cytosol] + 2 H+ [cytosol] + Ubiquinol-8 [cytosol] => 2 Ferrocytochrome c C42H53FeN8O6S2 [cytosol] + 2 H+ [periplasm] + Ubiquinone-8 [cytosol]. Ubiquinol   cytochrome c reductase, no gene assigned. MetaNetX MNXR96964.
- 2 Ferrocytochrome c C42H53FeN8O6S2 + 0.5 O2 => 2 Ferricytochrome c C42H52FeN8O6S2 + H2O in the cytosol. CYO1b, encoded by WP_055965683.1 and WP_055965685.1 and WP_055966478.1 and WP_055968594.1. MetaNetX MNXR96966.
- 2 H+ [cytosol] + Menaquinol 8 [cytosol] + 0.5 O2 [cytosol] => H2O [cytosol] + 2 H+ [periplasm] + Menaquinone 8 [cytosol]. Cytochrome oxidase bd (menaquinol-8: 2 protons) (periplasm), encoded by WP_056576859.1 and WP_162237359.1. MetaNetX MNXR97032.
- H+ + Menaquinone 8 + Nicotinamide adenine dinucleotide - reduced => Menaquinol 8 + Nicotinamide adenine dinucleotide in the cytosol. NADH dehydrogenase (menaquinone-8 & 0 protons), encoded by WP_082480320.1 or (WP_055964037.1 and WP_055964040.1 and WP_055964060.1 and WP_055966220.1 and WP_056573309.1 and WP_056573313.1 and WP_056573316.1 and WP_056573319.1 and WP_056573326.1 and WP_082480241.1 and WP_235497348.1 and WP_235497349.1 and WP_235497413.1). Rhea 29243, 29244; MetaNetX MNXR101863.
- H+ + Menaquinone 8 + Nicotinamide adenine dinucleotide phosphate - reduced => Menaquinol 8 + Nicotinamide adenine dinucleotide phosphate in the cytosol. NADPH Quinone Reductase (Menaquinone-8), encoded by WP_082480320.1. Rhea 29115, 29116; MetaNetX MNXR101892.
- 2-Demethylmenaquinone 8 + H+ + Nicotinamide adenine dinucleotide - reduced => 2-Demethylmenaquinol 8 + Nicotinamide adenine dinucleotide in the cytosol. NADH dehydrogenase (demethylmenaquinone-8 & 0 protons), encoded by WP_082480320.1 or (WP_055964037.1 and WP_055964040.1 and WP_055964060.1 and WP_055966220.1 and WP_056573309.1 and WP_056573313.1 and WP_056573316.1 and WP_056573319.1 and WP_056573326.1 and WP_082480241.1 and WP_235497348.1 and WP_235497349.1 and WP_235497413.1). Rhea 30507, 30508; MetaNetX MNXR101876.
- 2-Demethylmenaquinol 8 [cytosol] + Tetrathionate [periplasm] => 2-Demethylmenaquinone 8 [cytosol] + 2 H+ [periplasm] + 2 Thiosulfate [periplasm]. Tetrathionate Dehydrogenase Demethylmenaquinol 8 periplasm, no gene assigned. MetaNetX MNXR104780.